Nitrogen cycle - Burkholderia mallei 6
KEGG pathway bmae01310
Organism: Burkholderia mallei 6 (Prokaryotes > Bacteria > Betaproteobacteria > Burkholderia)
The steps and any description are KEGG's general ones. This genome's genes are matched to them by orthology.
Class: Pathway map

Dissimilatory nitrate reduction, nitrate => ammonia (module M00530, complete in this genome):
Step 1: Nitrate => Nitrite. Nitrite + Acceptor + H2O <=> Nitrate + Reduced acceptor (R00798, EC 1.7.99.-). Catalysed by nitrate reductase / nitrite oxidoreductase, alpha subunit: DM78_2029; nitrate reductase / nitrite oxidoreductase, beta subunit: narH (DM78_2030); assimilatory nitrate reductase catalytic subunit: DM78_744; nitrate reductase gamma subunit: narI (DM78_2032). Alternatively: Nitrate + Hydroquinone <=> Nitrite + Quinone + H2O (R09497, EC 1.7.5.1). Catalysed by nitrate reductase / nitrite oxidoreductase, alpha subunit: DM78_2029; nitrate reductase / nitrite oxidoreductase, beta subunit: narH; nitrate reductase gamma subunit: narI.
Step 2: Nitrite => Ammonia. Ammonia + 3 NAD+ + 2 H2O <=> Nitrite + 3 NADH + 3 H+ (R00787, EC 1.7.1.15, 1.7.1.4). Catalysed by nitrite reductase (NADH) large subunit: nirB (DM78_3794); nitrite reductase (NADH) small subunit: nirD (DM78_3793); nitrite reductase [NAD(P)H] small subunit: DM78_745; nitrite reductase [NAD(P)H] large subunit: nirB (DM78_746).

Denitrification, nitrate => nitrogen (module M00529, partly present):
Step 1: Nitrate => Nitrite. Reaction R00798 (DM78_2029, narH, DM78_744, narI), as in step 1 of module M00530.
Step 2: Nitrite => Nitric oxide. Nitric oxide + H2O + Ferricytochrome c <=> Nitrite + Ferrocytochrome c + H+ (R00783, EC 1.7.2.1). Catalysed by nitrite reductase (NO-forming): nirK (DM78_3373), DM78_3411. Alternatively: Nitric oxide + H2O + Oxidized azurin <=> Nitrite + Reduced azurin + H+ (R00785, EC 1.7.2.1). Catalysed by nitrite reductase (NO-forming): nirK, DM78_3411.
Step 3: Nitric oxide => Nitrous oxide. 2 Nitric oxide + 2 Ferrocytochrome c + 2 H+ <=> Nitrous oxide + 2 Ferricytochrome c + H2O (R00294, EC 1.7.2.5). Catalysed by nitric oxide reductase subunit B: DM78_1222, DM78_3412.
Step 4: Nitrous oxide => Nitrogen. Nitrogen + 2 Ferricytochrome c + H2O <=> Nitrous oxide + 2 Ferrocytochrome c + 2 H+ (R02804, EC 1.7.2.4). Catalysed by nitrous-oxide reductase: nosZ (DM78_1546).

Modules complete in this genome:
- Assimilatory nitrate reduction, nitrate => ammonia (M00531)
- Dissimilatory nitrate reduction, nitrate => ammonia (M00530)
